One carbon pool by folate in Lactiplantibacillus plantarum
Subsystem of Lactobacillus plantarum strain Nizo3892 (Tjmoutinho/Lactobacillus), a genome-scale metabolic model of Lactiplantibacillus plantarum. It holds 11 reactions and 7 genes.
The model file names no subsystems; reactions are grouped by the subsystem or pathway that their identifiers have in BiGG, VMH, KEGG or MetaCyc, so a group may be only a fragment of its pathway.

reaction | equation | compartment | EC | gene rule | PMID
5-methyltetrahydrofolate:NADP+ oxidoreductase | NADP + 5-Methyltetrahydrofolate <-> NADPH + H+ + 5-10-Methylenetetrahydrofolate | cytosol | 1.5.1.20 | 1590_._225_._peg_._88 | -
5,10-methylenetetrahydrofolate:NADP+ oxidoreductase | NADP + 5-10-Methylenetetrahydrofolate <-> NADPH + 5-10-Methenyltetrahydrofolate | cytosol | 1.5.1.5 | 1590_._225_._peg_._284 and 1590_._225_._peg_._284 | -
5,10-Methenyltetrahydrofolate 5-hydrolase(decyclizing) | H2O + 5-10-Methenyltetrahydrofolate <-> H+ + 10-Formyltetrahydrofolate | cytosol | 3.5.4.9 | 1590_._225_._peg_._445 or (1590_._225_._peg_._284 and 1590_._225_._peg_._284) | -
Formate:tetrahydrofolate ligase (ADP-forming) | ATP + Formate + Tetrahydrofolate <-> ADP + Phosphate + 10-Formyltetrahydrofolate | cytosol | 6.3.4.3 | 1590_._225_._peg_._445 | -
rxn03005 | 2 H+ + Tetrahydrofolate + N-Formyl-GAR <-> H2O + 5-10-Methenyltetrahydrofolate + GAR | cytosol | 2.1.2.2 | 1590_._225_._peg_._1669 | -
S-Aminomethyldihydrolipoylprotein:(6S)-tetrahydrofolate aminomethyltransferase (ammonia-forming) | H2O + 5-10-Methenyltetrahydrofolate <-> H+ + 5-Formyltetrahydrofolate | cytosol | 2.1.2.10 | 1590_._225_._peg_._1669 | -
5-Formyltetrahydrofolate:L-glutamate N-formiminotransferase | L-Glutamate + 5-Formyltetrahydrofolate <-> H+ + Tetrahydrofolate + N-Formyl-L-glutamate | cytosol | 2.1.2.5 | 1590_._225_._peg_._300 | -
5,6,7,8-Tetrahydrofolate:NADP+ oxidoreductase | NADP + Tetrahydrofolate <-> NADPH + H+ + Dihydrofolate | cytosol | 1.5.1.3 | 1590_._225_._peg_._527 | -
Dihydrofolate:NADP+ oxidoreductase | NADP + Dihydrofolate <-> NADPH + H+ + Folate | cytosol | 1.5.1.3 | 1590_._225_._peg_._527 | -
5-Formyltetrahydrofolate cyclo-ligase (ADP-forming) | ATP + 5-Formyltetrahydrofolate -> ADP + Phosphate + 5-10-Methenyltetrahydrofolate | cytosol | 6.3.3.2 | 1590_._225_._peg_._258 | -
5-methyltetrahydrofolate:NAD+ oxidoreductase | NAD + 5-Methyltetrahydrofolate <-> NADH + H+ + 5-10-Methylenetetrahydrofolate | cytosol | 1.5.1.20 | 1590_._225_._peg_._88 | -

Genes: 1590_._225_._peg_._88, 1590_._225_._peg_._284, 1590_._225_._peg_._300, 1590_._225_._peg_._445, 1590_._225_._peg_._258, 1590_._225_._peg_._1669, 1590_._225_._peg_._527